One subsystem of blankName (JBiaggi/GECKO), a genome-scale metabolic model of Yarrowia lipolytica CLIB122: 10 reactions and 10 genes.

1. alpha 1,2-mannosyltransferase
   beta-D-mannosyldiacetylchitobiosyldiphosphodolichol [Golgi] + GDP-alpha-D-mannose [Golgi] + 1.81845 prot_Q6CHQ0 [cytoplasm] => alpha-D-mannosyl-beta-D-mannosyldiacetylchitobiosyldiphosphodolichol_C38H68N2O27P2(C5H8)n [Golgi] + GDP [Golgi] + H+_p+1 [Golgi]
   Genes: YALI0A06589g

2. alpha 1,2-mannosyltransferase
   beta-D-mannosyldiacetylchitobiosyldiphosphodolichol [Golgi] + GDP-alpha-D-mannose [Golgi] + 0.174016 prot_Q6CG17 [cytoplasm] => alpha-D-mannosyl-beta-D-mannosyldiacetylchitobiosyldiphosphodolichol_C38H68N2O27P2(C5H8)n [Golgi] + GDP [Golgi] + H+_p+1 [Golgi]
   Genes: YALI0B01672g

3. alpha 1,2-mannosyltransferase
   beta-D-mannosyldiacetylchitobiosyldiphosphodolichol [Golgi] + GDP-alpha-D-mannose [Golgi] + 12.4342 prot_Q6C7C7 [cytoplasm] => alpha-D-mannosyl-beta-D-mannosyldiacetylchitobiosyldiphosphodolichol_C38H68N2O27P2(C5H8)n [Golgi] + GDP [Golgi] + H+_p+1 [Golgi]
   Genes: YALI0E01892g

4. alpha 1,2-mannosyltransferase
   beta-D-mannosyldiacetylchitobiosyldiphosphodolichol [Golgi] + GDP-alpha-D-mannose [Golgi] + 5.74658 prot_Q6C0C8 [cytoplasm] => alpha-D-mannosyl-beta-D-mannosyldiacetylchitobiosyldiphosphodolichol_C38H68N2O27P2(C5H8)n [Golgi] + GDP [Golgi] + H+_p+1 [Golgi]
   Genes: YALI0F25817g

5. beta-1,4 mannosyltransferase
   GDP-alpha-D-mannose + N,N'-diacetylchitobiosyldiphosphodolichol + 5.82277 prot_Q6C3K2 => GDP + beta-D-mannosyldiacetylchitobiosyldiphosphodolichol  (cytoplasm)
   Genes: YALI0E34133g

6. dolichol kinase
   CTP + dolichol + 15.8818 prot_Q6C5D6 => H+_p+1 + CDP + dolichyl phosphate_C20H37O4P(C5H8)n  (cytoplasm)
   Genes: YALI0E18942g

7. dolichyl-phosphate D-mannosyltransferase
   GDP-alpha-D-mannose [cytoplasm] + dolichyl phosphate_C20H37O4P(C5H8)n [cytoplasm] + 0.0947579 prot_Q6CA34 [cytoplasm] => GDP [cytoplasm] + dolichyl D-mannosyl phosphate_C26H47O9P(C5H8)n [endoplasmic reticulum]
   Genes: YALI0D06281g

8. dolichyl-phosphate-mannose--protein mannosyltransferase
   dolichyl D-mannosyl phosphate_C26H47O9P(C5H8)n [endoplasmic reticulum] + 1.69557 prot_Q6CAY4 [cytoplasm] => H+_p+1 [endoplasmic reticulum] + dolichyl phosphate_C20H37O4P(C5H8)n [endoplasmic reticulum] + mannan [endoplasmic reticulum]
   Genes: YALI0C23364g

9. dolichyl-phosphate-mannose--protein mannosyltransferase
   dolichyl D-mannosyl phosphate_C26H47O9P(C5H8)n [endoplasmic reticulum] + 1.7007 prot_Q6C6V5 [cytoplasm] => H+_p+1 [endoplasmic reticulum] + dolichyl phosphate_C20H37O4P(C5H8)n [endoplasmic reticulum] + mannan [endoplasmic reticulum]
   Genes: YALI0E05929g

10. dolichyl-phosphate-mannose--protein mannosyltransferase
   dolichyl D-mannosyl phosphate_C26H47O9P(C5H8)n [endoplasmic reticulum] + 1.86326 prot_Q6C5U6 [cytoplasm] => H+_p+1 [endoplasmic reticulum] + dolichyl phosphate_C20H37O4P(C5H8)n [endoplasmic reticulum] + mannan [endoplasmic reticulum]
   Genes: YALI0E15081g

Genes: YALI0A06589g, YALI0B01672g, YALI0E01892g, YALI0F25817g, YALI0E34133g, YALI0E18942g, YALI0D06281g, YALI0C23364g, YALI0E05929g, YALI0E15081g

Subsystem: N-Glycan biosynthesis